Path2Models BMID000000140367: D-Glutamine and D-glutamate metabolism
Organism: Cellulomonas fimi (strain ATCC 484 / DSM 20113 / JCM 1341 / NBRC 15513 / NCIMB 8980 / NCTC 7547)
6 reactions and 17 genes.
The model assigns no subsystems; reactions are grouped by the KEGG pathway of their KEGG reaction, so a group may be only a fragment of its pathway. Arrows are two-way because the pipeline did not curate directions.

1. UDP-N-acetylmuramoyl-L-alanine:D-glutamate ligase(ADP-forming) (MNXR5205_i), EC 6.3.2.9
   H(+) + ADP + phosphate + UDP-N-acetylmuramoyl-L-alanyl-D-glutamate(4-) <=> UDP-N-acetylmuramoyl-L-alaninate(3-) + ATP + D-glutamate  (intracellular)
   Genes: Celf_1614 or MetaCyc_GJFK_1631_MONOMER
   KEGG R02783

2. glutamate racemase (MNXR31606_i), EC 5.1.1.3
   L-glutamate <=> D-glutamate  (intracellular)
   Genes: Celf_1360 or MetaCyc_GJFK_1371_MONOMER
   KEGG R00260

3. UDP-N-acetylmuramate:L-alanine ligase (ADP-forming) (MNXR55986_i), EC 6.3.2.8
   H(+) + UDP-N-acetylmuramoyl-L-alaninate(3-) + ADP + phosphate <=> ATP + L-alanine zwitterion + UDP-N-acetyl-alpha-D-muramate  (intracellular)
   Genes: Celf_1617 or MetaCyc_GJFK_1634_MONOMER
   KEGG R03193

4. L-Glutamine amidohydrolase (MNXR32746_i), EC 1.4.1.13, 1.4.7.1, 3.5.1.2, 3.5.1.38, 4.3.3.6, 6.3.5.4, 6.3.5.5
   H2O + L-glutamine zwitterion <=> NH4(+) + L-glutamate  (intracellular)
   Genes: Celf_2223 or Celf_2238 or MetaCyc_GJFK_2000_MONOMER or MetaCyc_GJFK_2001_MONOMER or MetaCyc_GJFK_2592_MONOMER or MetaCyc_GJFK_2885_MONOMER or MetaCyc_GJFK_1832_MONOMER
   KEGG R00256

5. L-glutamate:NAD+ oxidoreductase (deaminating) (MNXR32818_i), EC 1.4.1.2, 1.4.1.3, 1.4.1.4
   H2O + NAD(+) + L-glutamate <=> H(+) + NADH(2-) + NH4(+) + 2-oxoglutarate  (intracellular)
   Genes: Celf_1284 or Celf_1811 or Celf_1812 or Celf_2547
   KEGG R00243

6. L-Glutamate:NADP+ oxidoreductase (deaminating) (MNXR33333_i), EC 1.4.1.13, 1.4.1.2, 1.4.1.3, 1.4.1.4
   H2O + NADP(+) + L-glutamate <=> H(+) + NH4(+) + 2-oxoglutarate + NADPH  (intracellular)
   Genes: Celf_1284 or Celf_1811 or Celf_1812 or Celf_2547 or MetaCyc_GJFK_1832_MONOMER
   KEGG R00248